A KEGG organism pathway
Organism: Candidatus Arthromitus sp. SFB-mouse-Yit (Prokaryotes > Bacteria > Clostridia > Neoarthromitus)
Genes are placed on KEGG's reference pathway by orthology. The organism may not use every step.

Interactions and regulation (reference wiring, genes placed by orthology):
- Key: -> activation, -| inhibition, => induced expression, =| repressed expression, --- binding, -+- dissociation, ..> indirect effect, -/- lost interaction, ... state change.
- bla -| beta-Lactam antibiotics
- beta-Lactam antibiotics -| mrcB; MOUSESFB_0388 [mrdA]
- beta-Lactam antibiotics -> MOUSESFB_1003 [oppA] (indirect effect)
- MOUSESFB_1003 [oppA] -> MOUSESFB_0522 [nagZ] (indirect effect)

Genes:
- MOUSESFB_0522: glycoside hydrolase family 3 protein [K01207; EC 3.2.1.52]
- MOUSESFB_1003: putative extracellular solute-binding protein [K15580]
- bla (MOUSESFB_0990): putative beta-lactamase class A-like protein [K17836; EC 3.5.2.6]
- mrcB (MOUSESFB_0818): membrane carboxypeptidase MrcB [K05366; EC 2.4.99.28, 3.4.16.4]
- MOUSESFB_0388: penicillin-binding protein 2 [K05515; EC 3.4.16.4]

This pathway is beta-Lactam resistance - Candidatus Arthromitus sp. SFB-mouse-Yit.
KEGG pathway asm01501
Class: Human Diseases > Drug resistance: antimicrobial
